A KEGG organism pathway
Organism: Bifidobacterium longum subsp. infantis 157F (Prokaryotes > Bacteria > Actinomycetota > Bifidobacterium)
Genes are placed on KEGG's reference pathway by orthology. The organism may not use every step.

Reaction sequence 1
(1) D-Glucose 1-phosphate => dTDP-glucose. dTTP + D-Glucose 1-phosphate <=> Diphosphate + dTDP-glucose (R02328, EC 2.7.7.24). Catalysed by glucose-1-phosphate thymidylyltransferase: BLIF_1874.
(2) dTDP-glucose => dTDP-4-oxo-6-deoxy-D-glucose. dTDP-glucose <=> dTDP-4-oxo-6-deoxy-D-glucose + H2O (R06513, EC 4.2.1.46). Catalysed by dTDP-glucose 4,6-dehydratase: BLIF_1876.
(3) dTDP-4-oxo-6-deoxy-D-glucose <=> dTDP-4-dehydro-beta-L-rhamnose (R06514, EC 5.1.3.13). Catalysed by dTDP-4-dehydrorhamnose 3,5-epimerase/reductase: BLIF_1875.
(4) dTDP-4-dehydro-beta-L-rhamnose => dTDP-L-rhamnose. dTDP-L-rhamnose + NADP+ <=> dTDP-4-dehydro-beta-L-rhamnose + NADPH + H+ (R02777, EC 1.1.1.133). Catalysed by dTDP-4-dehydrorhamnose 3,5-epimerase/reductase: BLIF_1875.

This pathway is Polyketide sugar unit biosynthesis - Bifidobacterium longum subsp. infantis 157F.
KEGG pathway blf00523
Class: Metabolism > Metabolism of terpenoids and polyketides

Modules complete in this genome
dTDP-L-Rha biosynthesis, Glc-1P => dTDP-L-Rha (M00793)
